One subsystem of Path2Models BMID000000140404, a genome-scale metabolic model of Rattus norvegicus: 30 reactions and 58 genes.
The model assigns no subsystems; reactions are grouped by the KEGG pathway of their KEGG reaction, so a group may be only a fragment of its pathway. Arrows are two-way because the pipeline did not curate directions.

reaction | equation | compartment | EC | gene rule | PMID
S-Adenosyl-L-methionine:thiopurine S-methyltransferase | H(+) + 6-methylthiopurine + S-adenosyl-L-homocysteine ⇌ purine-6-thiol + S-adenosyl-L-methionine | intracellular | 2.1.1.67 | Tpmt | -
6-thioinosine 5'-monophosphate:diphosphate phospho-D-ribosyltransferase | purine-6-thiol + 5-phosphoribosyl diphosphate ⇌ diphosphate(3-) + 6-Thioinosine 5'-monophosphate | intracellular | 2.4.2.8 | Hprt1 | -
S-adenosyl-L-methionine:6-thioinosine 5'-monophosphate S-methyltransferase | H(+) + S-adenosyl-L-homocysteine + 6-Methylthioinosine-5'-monophosphate ⇌ S-adenosyl-L-methionine + 6-Thioinosine 5'-monophosphate | intracellular | 2.1.1.67 | Tpmt | -
inosine triphosphate pyrophosphatase | H2O + 6-Thioinosine-5'-triphosphate ⇌ H(+) + diphosphate(3-) + 6-Thioinosine 5'-monophosphate | intracellular | 3.6.1.19 | Itpa | -
6-thioinosine 5'-monophosphate:NAD+ oxidoreductase | H2O + NAD(+) + 6-Thioinosine 5'-monophosphate ⇌ H(+) + NADH(2-) + 6-Thioxanthine 5'-monophosphate | intracellular | 1.1.1.205 | Impdh2 or Impdh1 | -
6-thioxanthine 5'-monophosphate:L-glutamine amido-ligase (AMP-forming) | H2O + ATP + L-glutamine zwitterion + 6-Thioxanthine 5'-monophosphate ⇌ 2 H(+) + diphosphate(3-) + AMP + L-glutamate + 6-Thioguanosine monophosphate | intracellular | 6.3.5.2 | Gmps | -
S-adenosyl-L-methionine:6-thioguanosine monophosphate S-methyltransferase | H(+) + S-adenosyl-L-homocysteine + 6-Methylthioguanosine monophosphate ⇌ S-adenosyl-L-methionine + 6-Thioguanosine monophosphate | intracellular | 2.1.1.67 | Tpmt | -
6-thioguanosine monophosphate:diphosphate phospho-D-ribosyltransferase | diphosphate(3-) + 6-Thioguanosine monophosphate ⇌ Thioguanine + 5-phosphoribosyl diphosphate | intracellular | 2.4.2.8 | Hprt1 | -
6-methylthiopurine 5'-monophosphate ribonucleotide:diphosphate phospho-D-ribosyltransferase | 6-methylthiopurine + 5-phosphoribosyl diphosphate ⇌ diphosphate(3-) + 6-Methylthioinosine-5'-monophosphate | intracellular | 2.4.2.8 | Hprt1 | -
5-fluorouridine monophosphate:diphosphate phospho-alpha-D-ribosyl-transferase | 5-phosphoribosyl diphosphate + 5-FU ⇌ diphosphate(3-) + 5-Fluorouridine monophosphate | intracellular | 2.4.2.10, 2.4.2.9 | Umps | -
ATP:5-fluorouridine 5'-phosphotransferase | ATP + 5-fluorouridine ⇌ ADP + 5-Fluorouridine monophosphate | intracellular | 2.7.1.48 | Uck2 or Uck1 or Uckl1 | -
6-mercaptopurin:oxygen oxidoreductase | 2 hydrogen peroxide + 6-Thiourate ⇌ purine-6-thiol + 2 H2O + 2 dioxygen | intracellular | 1.17.3.2 | Xdh | -
R08225 | Succinic aldehyde + H2O + an oxidized flavoprotein + 5-FU ⇌ a reduced flavoprotein + dioxygen + Tegafur | intracellular | 1.14.14.1 | Cyp2a3 or Cyp2a1 or Cyp2a2 | -
R08257 | glutaraldehyde + 2 H2O + 2 an oxidized flavoprotein + NPC ⇌ 2 a reduced flavoprotein + 2 dioxygen + Irinotecan | intracellular | 1.14.14.1 | Cyp3a23-3a1 or Cyp3a9 or Cyp3a18 or Cyp3a23-3a1 or Cyp3a2 | -
R08256 | APC ⇌ Irinotecan | intracellular | 1.14.14.1 | Cyp3a23-3a1 or Cyp3a9 or Cyp3a18 or Cyp3a23-3a1 or Cyp3a2 | -
R08255 | H2O + Irinotecan ⇌ SN-38 + 1,4'-Bipiperidine-1'-carboxylic acid | intracellular | 3.1.1.1 | Ces2 or Ces2 or Ces1d or Ces2c or Ces2a or Ces1dl1 or Ces2g or Ces1e or Ces2h or Ces2el1 | -
R08259 | H(+) + UDP + SN-38G ⇌ SN-38 + UDP-alpha-D-glucuronate(3-) | intracellular | 2.4.1.17 | Ugt1a6a or Ugt1a7c or Ugt1a1 or Ugt2b or Ugt2b15 or Ugt2b1 or Ugt2b7 or Ugt2a3 or Ugt2b37 or Ugt1a8 or Ugt2b34 or Ugt1a2 or Ugt1a3 or Ugt1a9 or Ugt2b34l1 or Ugt1a5 or Ugt2a1 or Ugt2b35 | -
SN38 glucuronide glucuronosohydrolase | H2O + SN-38G ⇌ D-glucopyranuronate + SN-38 | intracellular | 3.2.1.31 | Gusb | -
R08258 | H2O + NPC ⇌ H(+) + 4-Amino-1-piperidinecarboxylic acid + SN-38 | intracellular | 3.1.1.1 | Ces2 or Ces2 or Ces1d or Ces2c or Ces2a or Ces1dl1 or Ces2g or Ces1e or Ces2h or Ces2el1 | -
acetyl-CoA: isoniazid N-acetyltransferase | CoA + N'-acetylisoniazid ⇌ acetyl-CoA(4-) + isoniazide | intracellular | 2.3.1.5 | Nat1 or Nat2 or Nat3 | -
acetyl-CoA:acetylhydrazine N-acetyltransferase | CoA + N,N'-Diacetylhydrazine ⇌ acetyl-CoA(4-) + acetohydrazide | intracellular | 2.3.1.5 | Nat1 or Nat2 or Nat3 | -
5-fluorouridine:phosphate alpha-D-ribosyltransferase | 5-fluorouridine + phosphate ⇌ alpha-D-ribose 1-phosphate(2-) + 5-FU | intracellular | 2.4.2.3 | Upp1 or Upp2 | -
5-fluorodeoxyuridine:phosphate deoxy-alpha-D-ribosyltransferase | 2-deoxy-alpha-D-ribose 1-phosphate(2-) + 5-FU ⇌ 5-fluoro-2'-deoxyuridine + phosphate | intracellular | 2.4.2.4 | Tymp | -
ATP:5-fluorodeoxyuridine 5'-phosphotransferase | H(+) + F-dUMP + ADP ⇌ ATP + 5-fluoro-2'-deoxyuridine | intracellular | 2.7.1.21 | Tk1 or Tk2 | -
5,6-dihydro-5-fluorouracil:NADP+ 5-oxidoreductase | H(+) + NADPH + 5-FU ⇌ NADP(+) + 5,6-Dihydro-5-fluorouracil | intracellular | 1.3.1.1, 1.3.1.2 | Dpyd | -
5,6-dihydro-5-fluorouracil amidohydrolase | H2O + 5,6-Dihydro-5-fluorouracil ⇌ H(+) + 2-Fluoro-3-ureidopropionic acid | intracellular | 3.5.2.2 | Dpys | -
alpha-fluoro-beta-ureidopropionic acid amidohydrolase | 2 H(+) + H2O + 2-Fluoro-3-ureidopropionic acid ⇌ alpha-Fluoro-beta-alanine + CO(2) + NH4(+) | intracellular | 3.5.1.6 | Upb1 | -
capecitabine hydrolase | H2O + capecitabine ⇌ pentan-1-ol + CO(2) + 5'-Deoxy-5-fluorocytidine | intracellular | 3.1.1.1 | Ces2 or Ces2 or Ces1d or Ces2c or Ces2a or Ces1dl1 or Ces2g or Ces1e or Ces2h or Ces2el1 | -
5'-deoxy-5-fluorocytidine aminohydrolase | H(+) + H2O + 5'-Deoxy-5-fluorocytidine ⇌ NH4(+) + 5'-Deoxy-5-fluorouridine | intracellular | 3.5.4.5 | Cda or Cda | -
5'-deoxy-5-fluorouridine:phosphate deoxy-alpha-D-ribosyltransferase | 5-deoxy-alpha-D-ribose 1-phosphate(2-) + 5-FU ⇌ 5'-Deoxy-5-fluorouridine + phosphate | intracellular | 2.4.2.4 | Tymp | -

Genes: Tpmt, Hprt1, Gmps, Itpa, Xdh, Nat1, Nat2, Nat3, Upp1, Upp2, Tymp, Dpyd, Dpys, Upb1, Umps, Uck2, Uck1, Uckl1, Tk1, Tk2, Impdh2, Impdh1, Cyp2a3, Cyp2a1, Cyp2a2, Cda, Ces2, Ces1d, Ces2c, Ces2a, Ces1dl1, Ces2g, Ces1e, Ces2h, Ces2el1, Ugt1a6a, Ugt1a7c, Ugt1a1, Ugt2b, Ugt2b15, Ugt2b1, Ugt2b7, Ugt2a3, Ugt2b37, Ugt1a8, Ugt2b34, Ugt1a2, Ugt1a3, Ugt1a9, Ugt2b34l1, Ugt1a5, Ugt2a1, Ugt2b35, Cyp3a23-3a1, Cyp3a9, Cyp3a18, Cyp3a2, Gusb

Subsystem: Drug metabolism - other enzymes